Pathway: Lysine degradation - Legionella pneumophila subsp. pneumophila Philadelphia 1 (serogroup 1)
KEGG pathway lpn00310
Organism: Legionella pneumophila subsp. pneumophila Philadelphia 1 (serogroup 1) (Prokaryotes > Bacteria > other Gammaproteobacteria > Legionella)
The steps and any description are KEGG's general ones. This genome's genes are matched to them by orthology.
Class: Metabolism > Amino acid metabolism

## Reactions
5-Aminopentanoate <=> 5-Oxopentanoate. 5-Aminopentanoate + 2-Oxoglutarate <=> 5-Oxopentanoate + L-Glutamate (R02274, EC 2.6.1.48). Catalysed by 4-aminobutyrate aminotransferase / (S)-3-amino-2-methylpropionate transaminase / 5-aminovalerate transaminase: gabT (lpg0239).
5-Oxopentanoate <=> Glutarate. 5-Oxopentanoate + NAD+ + H2O <=> Glutarate + NADH + H+ (R02401, EC 1.2.1.20). Catalysed by succinate-semialdehyde dehydrogenase / glutarate-semialdehyde dehydrogenase: lpg1583.
Glutaryl-CoA => Crotonoyl-CoA. Glutaryl-CoA + Electron-transferring flavoprotein <=> Crotonoyl-CoA + Reduced electron-transferring flavoprotein + CO2 (R02488, EC 1.3.8.6). Catalysed by glutaryl-CoA dehydrogenase: gcdH (lpg2580).
Crotonoyl-CoA => (S)-3-Hydroxybutanoyl-CoA. (S)-3-Hydroxybutanoyl-CoA <=> Crotonoyl-CoA + H2O (R03026, EC 4.2.1.17). Catalysed by 3-hydroxyacyl-CoA dehydrogenase / enoyl-CoA hydratase / 3-hydroxybutyryl-CoA epimerase: yfcX (lpg1596).
(S)-3-Hydroxybutanoyl-CoA <=> Acetoacetyl-CoA. (S)-3-Hydroxybutanoyl-CoA + NAD+ <=> Acetoacetyl-CoA + NADH + H+ (R01975, EC 1.1.1.35). Catalysed by 3-hydroxyacyl-CoA dehydrogenase / enoyl-CoA hydratase / 3-hydroxybutyryl-CoA epimerase: yfcX.
Acetoacetyl-CoA => Acetyl-CoA. 2 Acetyl-CoA <=> CoA + Acetoacetyl-CoA (R00238, EC 2.3.1.9). Catalysed by acetyl-CoA C-acetyltransferase: atoB (lpg1825), lpg1597.
L-2-Aminoadipate 6-semialdehyde <=> L-2-Aminoadipate (R13037). Catalysed by L-aminoadipate-semialdehyde dehydrogenase: lpg1351.
[Dihydrolipoyllysine-residue succinyltransferase] S-glutaryldihydrolipoyllysine => Glutaryl-CoA. Glutaryl-CoA + Enzyme N6-(dihydrolipoyl)lysine <=> CoA + [Dihydrolipoyllysine-residue succinyltransferase] S-glutaryldihydrolipoyllysine (R02571, EC 2.3.1.61). Catalysed by 2-oxoglutarate dehydrogenase E2 component (dihydrolipoamide succinyltransferase): sucB (lpg0533).
Enzyme N6-(dihydrolipoyl)lysine => Enzyme N6-(lipoyl)lysine. Enzyme N6-(dihydrolipoyl)lysine + NAD+ <=> Enzyme N6-(lipoyl)lysine + NADH + H+ (R07618, EC 1.8.1.4). Catalysed by dihydrolipoyl dehydrogenase: lpdA (lpg1502).
D-Lysine <=> 6-Amino-2-oxohexanoate. D-Lysine + 2-Oxo acid <=> 6-Amino-2-oxohexanoate + D-Amino acid (R02851, EC 2.6.1.21). Catalysed by D-alanine transaminase: lpg1510.
